Path2Models BMID000000141351: Benzoate degradation
Organism: Aspergillus niger (strain CBS 513.88 / FGSC A1513)
6 reactions and 8 genes.
The model assigns no subsystems; reactions are grouped by the KEGG pathway of their KEGG reaction, so a group may be only a fragment of its pathway. Arrows are two-way because the pipeline did not curate directions.

1. (S)-3-Hydroxybutanoyl-CoA hydro-lyase (MNXR1863_i), EC 4.2.1.-, 4.2.1.116, 4.2.1.17, 4.2.1.55
   H2O + crotonoyl-CoA(4-) <-> (S)-3-hydroxybutanoyl-CoA(4-)  (intracellular)
   Genes: ANI_1_378024
   KEGG R03026

2. (S)-3-Hydroxybutanoyl-CoA:NADP+ oxidoreductase (MNXR5688_i), EC 1.1.1.157, 1.1.1.35
   H(+) + acetoacetyl-CoA(4-) + NADPH <-> (S)-3-hydroxybutanoyl-CoA(4-) + NADP(+)  (intracellular)
   Genes: ANI_1_80124 or ANI_1_1658104 or ANI_1_70184
   KEGG R01976

3. benzoate,NADPH:oxygen oxidoreductase (4-hydroxylating) (MNXR7583_i), EC 1.14.13.12
   H(+) + benzoate + dioxygen + NADPH <-> 4-hydroxybenzoate + H2O + NADP(+)  (intracellular)
   Genes: ANI_1_418084
   KEGG R01295

4. Acetyl-CoA:acetyl-CoA C-acetyltransferase (MNXR341_i), EC 2.3.1.16, 2.3.1.9
   CoA + acetoacetyl-CoA(4-) <-> 2 acetyl-CoA(4-)  (intracellular)
   Genes: ANI_1_1242144
   KEGG R00238

5. Catechol:oxygen 1,2-oxidoreductase(decyclizing) (MNXR1048_i), EC 1.13.11.1
   2 H(+) + cis,cis-muconate <-> catechol + dioxygen  (intracellular)
   Genes: ANI_1_898064
   KEGG R00817

6. 4-Carboxymuconolactone carboxy-lyase (MNXR228_i), EC 4.1.1.44
   H(+) + 2-(carboxylatomethyl)-5-oxo-2,5-dihydro-2-furoate(2-) <-> CO(2) + 5-oxo-4,5-dihydro-2-furylacetate  (intracellular)
   Genes: ANI_1_1514034
   KEGG R03470